1338.85 (emmamglass/Bacterial_Pathogens_GENRE_Database): Nicotinate and nicotinamide metabolism
Organism: Streptococcus intermedius
16 reactions and 19 genes.
The model file names no subsystems; reactions are grouped by the subsystem or pathway that their identifiers have in BiGG, VMH, KEGG or MetaCyc, so a group may be only a fragment of its pathway.
Identifiers like saga:M5M_19155 are KEGG genes, often of other species, which seem to stand in for this genome's matching genes.

- Iminoaspartate + Glycerone-phosphate → Quinolinate + 2 H2O + Phosphate + H+ in the cytosol. Quinolinate Synthase (EC 2.5.1.72), encoded by saga:M5M_19155.
- H2O + NAD → AMP + 2 H+ + Nicotinamide ribonucleotide in the cytosol. NAD diphosphatase (EC 3.6.1.22, 3.6.1.9), encoded by ccb:Clocel_0263 or tbi:Tbis_2968.
- ATP + Nicotinamide ribonucleotide ⇌ NAD + PPi in the cytosol. Atp:Nicotinamide-Nucleotide Adenylyltransferase, Nucleus (EC 2.7.7.1, 2.7.7.18), encoded by obj:EIO64_03080 or smf:Smon_0517 or sie:SCIM_1271 or gdj:Gdia_1083.
- H2O + Nicotinamide ribonucleotide ⇌ Phosphate + N-Ribosylnicotinamide in the cytosol. Nicotinamide ribonucleotide phosphohydrolase (EC 3.1.3.5), encoded by siu:SII_1827.
- N-Ribosylnicotinamide + Phosphate ⇌ Nicotinamide + H+ + Ribose 1-phosphate in the cytosol. N-Ribosylnicotinamide:orthophosphate ribosyltransferase (EC 2.4.2.1), encoded by sie:SCIM_0610 or ssa:SSA_2046 or siu:SII_1038.
- H2O + Nicotinamide ⇌ NH3 + Niacin in the cytosol. Nicotinamidase (EC 3.5.1.19, 3.5.1.4), encoded by tep:TepRe1_1603 or pfu:PF1105.
- Nicotinate D-ribonucleoside + Phosphate ⇌ H+ + Niacin + Ribose 1-phosphate in the cytosol. Nicotinate D-ribonucleoside:orthophosphate ribosyltransferase (EC 2.4.2.1), encoded by sie:SCIM_0610 or ssa:SSA_2046 or siu:SII_1038.
- PPi + Nicotinate ribonucleotide ⇌ PRPP + Niacin in the cytosol. Nicotinate Phosphoribosyltransferase (EC 2.4.2.11), encoded by aaxa:NCTC10138_01451 or sie:SCIM_0354.
- ATP + N-Ribosylnicotinamide ⇌ ADP + H+ + Nicotinamide ribonucleotide in the cytosol. ATP:N-ribosylnicotinamide 5'-phosphotransferase (EC 2.7.1.22), encoded by smf:Smon_0517.
- H2O + Nicotinamide ribonucleotide ⇌ NH3 + Nicotinate ribonucleotide in the cytosol. Nicotinamide-D-ribonucleotide amidohydrolase (EC 3.5.1.42), encoded by sie:SCIM_1597.
- ATP + Nicotinate ribonucleotide → Deamido-NAD + PPi in the cytosol. Atp:Nicotinamide-Nucleotide Adenylyltransferase, Nucleus (EC 2.7.7.1, 2.7.7.18), encoded by obj:EIO64_03080 or smf:Smon_0517 or sie:SCIM_1271 or gdj:Gdia_1083.
- H2O + Deamido-NAD ⇌ AMP + 2 H+ + Nicotinate ribonucleotide in the cytosol. Deamino-NAD+ nucleotidohydrolase (EC 3.6.1.22, 3.6.1.9), encoded by ccb:Clocel_0263 or tbi:Tbis_2968.
- H2O + Nicotinate ribonucleotide → Phosphate + Nicotinate D-ribonucleoside in the cytosol. Nicotinate D-ribonucleotide phosphohydrolase (EC 3.1.3.5), encoded by siu:SII_1827.
- ATP + NH3 + Deamido-NAD → NAD + PPi + AMP + 2 H+ in the cytosol. Nad(+) Synthetase (EC 6.3.1.5, 6.3.5.1), encoded by sib:SIR_1350.
- ATP + NAD ⇌ NADP + ADP + H+ in the cytosol. Rxnbwi-19.X (EC 2.7.1.23), encoded by sib:SIR_0568.
- Maleate + NH3 ⇌ Maleamate + H2O in the cytosol. Maleamate Amidohydrolase (EC 3.5.1.107), encoded by mpal:BO218_11365.